A KEGG organism pathway
Organism: Helicobacter pylori Aklavik117 (Prokaryotes > Bacteria > Campylobacterota > Helicobacter)
Genes are placed on KEGG's reference pathway by orthology. The organism may not use every step.

Reaction sequence 1
(1) Phosphatidate => CDP-diacylglycerol. CTP + Phosphatidate <=> Diphosphate + CDP-diacylglycerol (R01799, EC 2.7.7.41). Catalysed by phosphatidate cytidylyltransferase: HPAKL117_01085.
(2) CDP-diacylglycerol => Phosphatidylserine. CDP-diacylglycerol + L-Serine <=> CMP + Phosphatidylserine (R01800, EC 2.7.8.8). Catalysed by CDP-diacylglycerol---serine O-phosphatidyltransferase: HPAKL117_01835.
(3) Phosphatidylserine => Phosphatidylethanolamine. Phosphatidylserine <=> Phosphatidylethanolamine + CO2 (R02055, EC 4.1.1.65). Catalysed by phosphatidylserine decarboxylase: HPAKL117_06465.

Further reactions
1,2-Diacyl-sn-glycerol => Phosphatidate. ATP + 1,2-Diacyl-sn-glycerol <=> ADP + Phosphatidate (R02240, EC 2.7.1.107). Catalysed by diacylglycerol kinase (ATP): HPAKL117_03310.
Phosphatidylcholine => 1-Acyl-sn-glycero-3-phosphocholine. Phosphatidylcholine + H2O <=> 1-Acyl-sn-glycero-3-phosphocholine + Fatty acid (R01315, EC 3.1.1.4). Catalysed by phospholipase A1/A2: HPAKL117_02500.
Phosphatidylcholine => 2-Acyl-sn-glycero-3-phosphocholine. Phosphatidylcholine + H2O <=> 2-Acyl-sn-glycero-3-phosphocholine + Fatty acid (R01316, EC 3.1.1.32). Catalysed by phospholipase A1/A2: HPAKL117_02500.
sn-Glycerol 3-phosphate <=> Glycerone phosphate. sn-Glycerol 3-phosphate + NAD+ <=> Glycerone phosphate + NADH + H+ (R00842, EC 1.1.1.94). Catalysed by glycerol-3-phosphate dehydrogenase (NAD(P)+): gpsA (HPAKL117_04605).
1-Acyl-sn-glycerol 3-phosphate => Phosphatidate. Phosphatidate + CoA <=> 1-Acyl-sn-glycerol 3-phosphate + Acyl-CoA (R02241, EC 2.3.1.51). Catalysed by 1-acyl-sn-glycerol-3-phosphate acyltransferase: HPAKL117_06415.
sn-Glycerol 3-phosphate <=> Glycerone phosphate. sn-Glycerol 3-phosphate + NADP+ <=> Glycerone phosphate + NADPH + H+ (R00844, EC 1.1.1.94). Catalysed by glycerol-3-phosphate dehydrogenase (NAD(P)+): gpsA.
sn-Glycerol 3-phosphate => 1-Acyl-sn-glycerol 3-phosphate. Acyl phosphate + sn-Glycerol 3-phosphate <=> 1-Acyl-sn-glycerol 3-phosphate + Orthophosphate (R12241, EC 2.3.1.275). Catalysed by acyl phosphate:glycerol-3-phosphate acyltransferase: HPAKL117_07265.
Phosphatidylserine => 2-Acyl-sn-glycero-3-phosphoserine. Phosphatidylserine + H2O <=> 2-Acyl-sn-glycero-3-phosphoserine + Fatty acid (R04034, EC 3.1.1.32). Catalysed by phospholipase A1/A2: HPAKL117_02500.
Phosphatidylethanolamine => 1-Acyl-sn-glycero-3-phosphoethanolamine. Phosphatidylethanolamine + H2O <=> 1-Acyl-sn-glycero-3-phosphoethanolamine + Fatty acid (R02053, EC 3.1.1.4). Catalysed by phospholipase A1/A2: HPAKL117_02500.
Phosphatidylethanolamine => 2-Acyl-sn-glycero-3-phosphoethanolamine. Phosphatidylethanolamine + H2O <=> 2-Acyl-sn-glycero-3-phosphoethanolamine + Fatty acid (R02054, EC 3.1.1.32). Catalysed by phospholipase A1/A2: HPAKL117_02500.
CDP-diacylglycerol => Phosphatidate. CDP-diacylglycerol + H2O <=> CMP + Phosphatidate (R01797, EC 3.6.1.26). Catalysed by CDP-diacylglycerol pyrophosphatase: HPAKL117_04170.
CDP-diacylglycerol => Phosphatidylglycerophosphate. CDP-diacylglycerol + sn-Glycerol 3-phosphate <=> CMP + Phosphatidylglycerophosphate (R01801, EC 2.7.8.5). Catalysed by CDP-diacylglycerol---glycerol-3-phosphate 3-phosphatidyltransferase: HPAKL117_02100.
Phosphatidylglycerophosphate => Phosphatidylglycerol. Phosphatidylglycerophosphate + H2O <=> Phosphatidylglycerol + Orthophosphate (R02029, EC 3.1.3.27). Catalysed by phosphatidylglycerophosphatase A: HPAKL117_03490.

Name of this pathway: Glycerophospholipid metabolism - Helicobacter pylori Aklavik117
KEGG pathway hpya00564
Class: Metabolism > Lipid metabolism

Modules complete in this genome
Phosphatidylethanolamine (PE) biosynthesis, PA => PS => PE (M00093)
